target_model_temp_malcoa (kaist-sbml/gem): Inositol phosphate metabolism
Organism: an organism or community that the file does not name
3 reactions and 6 genes.

1. 1D-myo-inositol 4-phosphate phosphohydrolase (R01186)
   H2O + 1D-myo-inositol 4-phosphate(2-) <=> Phosphate + myo-Inositol  (cytoplasm)
   Genes: SVEN_RS32135 or SVEN_RS31135

2. 1-Phosphatidyl-D-myo-inositol inositolphosphohydrolase (R03332)
   1-phosphatidyl-myo-inositol + H2O <=> 1,2-diacyl-sn-glycerol + 1D-myo-Inositol 1-phosphate  (cytoplasm)
   Genes: SVEN_RS25685 or SVEN_RS36275 or SVEN_RS11020

3. myo-Inositol-hexakisphosphate 3-phosphohydrolase (R03371)
   1D-myo-inositol hexakisphosphate + H2O <=> Phosphate + D-myo-Inositol  (cytoplasm)
   Genes: SVEN_RS00460

Genes: SVEN_RS32135, SVEN_RS31135, SVEN_RS25685, SVEN_RS36275, SVEN_RS11020, SVEN_RS00460